A KEGG organism pathway
Organism: Lacinutrix sp. WUR7 (Prokaryotes > Bacteria > Bacteroidota > Lacinutrix)
Derived from the reference map by orthology, which does not show that the pathway is active here.
Only part of this genome's gene assignments is listed here.

[Reactions]
* 2-Methoxy-6-all-trans-polyprenyl-1,4-benzoquinol => 5-Methoxy-2-methyl-3-(all-trans-polyprenyl)benzene-1,4-diol. S-Adenosyl-L-methionine + 2-Methoxy-6-all-trans-polyprenyl-1,4-benzoquinol <=> S-Adenosyl-L-homocysteine + 5-Methoxy-2-methyl-3-(all-trans-polyprenyl)benzene-1,4-diol (R09737, EC 2.1.1.201). Catalysed by demethylmenaquinone methyltransferase / 2-methoxy-6-polyprenyl-1,4-benzoquinol methylase: ubiE (FG167_02645).
* Demethylmenaquinol => Menaquinol. Demethylmenaquinol + S-Adenosyl-L-methionine <=> Menaquinol + S-Adenosyl-L-homocysteine (R09736, EC 2.1.1.163). Catalysed by demethylmenaquinone methyltransferase / 2-methoxy-6-polyprenyl-1,4-benzoquinol methylase: ubiE.
* 3-(4-Hydroxyphenyl)pyruvate => Homogentisate. 3-(4-Hydroxyphenyl)pyruvate + Oxygen <=> Homogentisate + CO2 (R02521, EC 1.13.11.27). Catalysed by 4-hydroxyphenylpyruvate dioxygenase: hppD (FG167_04440).
* 2-Polyprenyl-6-methoxy-1,4-benzoquinone + S-Adenosyl-L-methionine <=> 2-Polyprenyl-3-methyl-6-methoxy-1,4-benzoquinone + S-Adenosyl-L-homocysteine (R08774). Catalysed by demethylmenaquinone methyltransferase / 2-methoxy-6-polyprenyl-1,4-benzoquinol methylase: ubiE.

Name of this pathway: Ubiquinone and other terpenoid-quinone biosynthesis - Lacinutrix sp. WUR7
KEGG pathway lacw00130
Class: Metabolism > Metabolism of cofactors and vitamins
